Pathway: Selenocompound metabolism - Methanoculleus bourgensis MS2
KEGG pathway mbg00450
Organism: Methanoculleus bourgensis MS2 (Prokaryotes > Archaea > Methanobacteriota > Methanoculleus)
The steps and any description are KEGG's general ones. This genome's genes are matched to them by orthology.
Class: Metabolism > Metabolism of other amino acids

Reactions:
* L-Selenocysteine => L-Alanine + Hydrogen selenide. L-Selenocysteine + Reduced acceptor <=> Hydrogen selenide + L-Alanine + Acceptor (R03599, EC 4.4.1.16). Catalysed by cysteine desulfurase / selenocysteine lyase: BN140_2332.
* Selenohomocysteine => L-Selenomethionine. Selenohomocysteine + 5-Methyltetrahydropteroyltri-L-glutamate <=> L-Selenomethionine + Tetrahydropteroyltri-L-glutamate (R09365, EC 2.1.1.14). Catalysed by 5-methyltetrahydropteroyltriglutamate--homocysteine methyltransferase: metE (BN140_1356).
* L-Selenomethionine => Selenomethionyl-tRNA(Met). ATP + L-Selenomethionine + tRNA(Met) <=> AMP + Diphosphate + Selenomethionyl-tRNA(Met) (R04773, EC 6.1.1.10). Catalysed by methionyl-tRNA synthetase: metG (BN140_0251).
